Lactobacillus reuteri DSM 20016 (Tjmoutinho/Lactobacillus): Thiamine metabolism
Organism: Limosilactobacillus reuteri subsp. reuteri JCM 1112 = DSM 20016
8 reactions and 8 genes.
The model file names no subsystems; reactions are grouped by the subsystem or pathway that their identifiers have in BiGG, VMH, KEGG or MetaCyc, so a group may be only a fragment of its pathway.

1. ATP:thiamine diphosphotransferase, EC 2.7.6.2
   ATP + Thiamin <=> AMP + TPP + H+  (cytosol)
   Genes: 557436_._17_._peg_._32

2. ATP:thiamin-phosphate phosphotransferase, EC 2.7.4.16
   ATP + H+ + Thiamine phosphate <=> ADP + TPP  (cytosol)
   Genes: 557436_._17_._peg_._1712

3. Thiamin hydrolase, EC 3.5.99.2
   H2O + Thiamin => H+ + Toxopyrimidine + 4-Methyl-5--2-hydroxyethyl-thiazole  (cytosol)
   Genes: 557436_._17_._peg_._1646

4. ATP:4-amino-5-hydroxymethyl-2-methylpyrimidine 5-phosphotransferase, EC 2.7.1.49
   ATP + Toxopyrimidine <=> ADP + H+ + 4-Amino-5-phosphomethyl-2-methylpyrimidine  (cytosol)
   Genes: 557436_._17_._peg_._1277 or 557436_._17_._peg_._592

5. ATP:4-amino-2-methyl-5-phosphomethylpyrimidine phosphotransferase, EC 2.7.4.7
   ATP + H+ + 4-Amino-5-phosphomethyl-2-methylpyrimidine <=> ADP + 4-Amino-2-methyl-5-diphosphomethylpyrimidine  (cytosol)
   Genes: 557436_._17_._peg_._1277 or 557436_._17_._peg_._592

6. 2-methyl-4-amino-5-hydroxymethylpyrimidine-diphosphate:4-methyl-5-(2-phosphoethyl)-thiazole 2-methyl-4-aminopyridine-5-methenyltransferase, EC 2.5.1.3
   4-Methyl-5--2-phosphoethyl-thiazole + 4-Amino-2-methyl-5-diphosphomethylpyrimidine <=> PPi + Thiamine phosphate  (cytosol)
   Genes: 557436_._17_._peg_._1276

7. ATP:4-methyl-5-(2-hydroxyethyl)-thiazole 2-phosphotransferase, EC 2.7.1.50
   ATP + 4-Methyl-5--2-hydroxyethyl-thiazole <=> ADP + H+ + 4-Methyl-5--2-phosphoethyl-thiazole  (cytosol)
   Genes: 557436_._17_._peg_._1278

8. 1-Deoxy-D-xylulose-5-phosphate pyruvate-lyase (carboxylating), EC 2.2.1.7
   Pyruvate + H+ + Glyceraldehyde3-phosphate => CO2 + 1-deoxy-D-xylulose5-phosphate  (cytosol)
   Genes: 557436_._17_._peg_._935

Genes: 557436_._17_._peg_._1276, 557436_._17_._peg_._1277, 557436_._17_._peg_._592, 557436_._17_._peg_._32, 557436_._17_._peg_._1646, 557436_._17_._peg_._935, 557436_._17_._peg_._1278, 557436_._17_._peg_._1712